# Biosynthesis of secondary metabolites - Stutzerimonas kunmingensis (part 1 of 3)
KEGG pathway pkg01110
Organism: Stutzerimonas kunmingensis (Prokaryotes > Bacteria > other Gammaproteobacteria > Stutzerimonas)
Projected from a reference pathway through KEGG orthologs, so not all of it need apply to this organism.
Class: Pathway map

[Valine/isoleucine biosynthesis, pyruvate => valine / 2-oxobutanoate => isoleucine (module M00019, complete in this genome)]
1. Pyruvate <=> (S)-2-Acetolactate. (S)-2-Acetolactate + CO2 <=> 2 Pyruvate (R00226, EC 2.2.1.6). Catalysed by acetolactate synthase I/II/III large subunit: LW136_04955; acetolactate synthase I/III small subunit: ilvN (LW136_04960).
2. (S)-2-Acetolactate <=> 3-Hydroxy-3-methyl-2-oxobutanoic acid (R05071, EC 1.1.1.86). Catalysed by ketol-acid reductoisomerase: ilvC (LW136_04965).
3. 3-Hydroxy-3-methyl-2-oxobutanoic acid <=> (R)-2,3-Dihydroxy-3-methylbutanoate. (R)-2,3-Dihydroxy-3-methylbutanoate + NADP+ <=> 3-Hydroxy-3-methyl-2-oxobutanoic acid + NADPH + H+ (R04440, EC 1.1.1.86). Catalysed by ketol-acid reductoisomerase: ilvC.
Alternative to steps 2-3: (S)-2-Acetolactate => (R)-2,3-Dihydroxy-3-methylbutanoate. (R)-2,3-Dihydroxy-3-methylbutanoate + NADP+ <=> (S)-2-Acetolactate + NADPH + H+ (R04439, EC 1.1.1.86). Catalysed by ketol-acid reductoisomerase: ilvC.
4. (R)-2,3-Dihydroxy-3-methylbutanoate <=> 3-Methyl-2-oxobutanoic acid. (R)-2,3-Dihydroxy-3-methylbutanoate <=> 3-Methyl-2-oxobutanoic acid + H2O (R04441, EC 4.2.1.9). Catalysed by dihydroxy-acid dehydratase: ilvD (LW136_01245).
5. 3-Methyl-2-oxobutanoic acid <=> L-Valine. L-Valine + 2-Oxoglutarate <=> 3-Methyl-2-oxobutanoic acid + L-Glutamate (R01214, EC 2.6.1.42). Catalysed by branched-chain amino acid aminotransferase: ilvE (LW136_02175).
6. New starting compound: 2-Oxobutanoate <=> (S)-2-Aceto-2-hydroxybutanoate. Pyruvate + 2-Oxobutanoate <=> (S)-2-Aceto-2-hydroxybutanoate + CO2 (R08648, EC 2.2.1.6). Catalysed by acetolactate synthase I/II/III large subunit: LW136_04955; acetolactate synthase I/III small subunit: ilvN.
7. (S)-2-Aceto-2-hydroxybutanoate <=> (R)-3-Hydroxy-3-methyl-2-oxopentanoate (R05069, EC 1.1.1.86). Catalysed by ketol-acid reductoisomerase: ilvC.
8. (R)-3-Hydroxy-3-methyl-2-oxopentanoate <=> (R)-2,3-Dihydroxy-3-methylpentanoate. (R)-2,3-Dihydroxy-3-methylpentanoate + NADP+ <=> (R)-3-Hydroxy-3-methyl-2-oxopentanoate + NADPH + H+ (R05068, EC 1.1.1.86). Catalysed by ketol-acid reductoisomerase: ilvC.
9. (R)-2,3-Dihydroxy-3-methylpentanoate <=> (S)-3-Methyl-2-oxopentanoic acid. (R)-2,3-Dihydroxy-3-methylpentanoate <=> (S)-3-Methyl-2-oxopentanoic acid + H2O (R05070, EC 4.2.1.9). Catalysed by dihydroxy-acid dehydratase: ilvD.
10. (S)-3-Methyl-2-oxopentanoic acid <=> L-Isoleucine. L-Isoleucine + 2-Oxoglutarate <=> (S)-3-Methyl-2-oxopentanoic acid + L-Glutamate (R02199, EC 2.6.1.42). Catalysed by branched-chain amino acid aminotransferase: ilvE.

[Histidine biosynthesis, PRPP => histidine (module M00026, complete in this genome)]
1. 5-Phospho-alpha-D-ribose 1-diphosphate <=> 1-(5-Phospho-D-ribosyl)-ATP. 1-(5-Phospho-D-ribosyl)-ATP + Diphosphate <=> ATP + 5-Phospho-alpha-D-ribose 1-diphosphate (R01071, EC 2.4.2.17). Catalysed by ATP phosphoribosyltransferase: hisG (LW136_17055); ATP phosphoribosyltransferase regulatory subunit: LW136_02990.
2. 1-(5-Phospho-D-ribosyl)-ATP <=> Phosphoribosyl-AMP. 1-(5-Phospho-D-ribosyl)-ATP + H2O <=> Phosphoribosyl-AMP + Diphosphate (R04035, EC 3.6.1.31). Catalysed by phosphoribosyl-ATP pyrophosphohydrolase: LW136_20570.
3. Phosphoribosyl-AMP <=> 5-(5-Phospho-D-ribosylaminoformimino)-1-(5-phosphoribosyl)-imidazole-4-carboxamide. Phosphoribosyl-AMP + H2O <=> 5-(5-Phospho-D-ribosylaminoformimino)-1-(5-phosphoribosyl)-imidazole-4-carboxamide (R04037, EC 3.5.4.19). Catalysed by phosphoribosyl-AMP cyclohydrolase: hisI (LW136_20565).
4. 5-(5-Phospho-D-ribosylaminoformimino)-1-(5-phosphoribosyl)-imidazole-4-carboxamide <=> N-(5'-Phospho-D-1'-ribulosylformimino)-5-amino-1-(5''-phospho-D-ribosyl)-4-imidazolecarboxamide (R04640, EC 5.3.1.16). Catalysed by phosphoribosylformimino-5-aminoimidazole carboxamide ribotide isomerase: hisA (LW136_00840).
5. N-(5'-Phospho-D-1'-ribulosylformimino)-5-amino-1-(5''-phospho-D-ribosyl)-4-imidazolecarboxamide <=> D-erythro-1-(Imidazol-4-yl)glycerol 3-phosphate. N-(5'-Phospho-D-1'-ribulosylformimino)-5-amino-1-(5''-phospho-D-ribosyl)-4-imidazolecarboxamide + L-Glutamine <=> D-erythro-1-(Imidazol-4-yl)glycerol 3-phosphate + 1-(5'-Phosphoribosyl)-5-amino-4-imidazolecarboxamide + L-Glutamate (R04558, EC 4.3.2.10). Catalysed by imidazole glycerol-phosphate synthase subunit HisF: hisF (LW136_00845), LW136_14065; imidazole glycerol-phosphate synthase subunit HisH: hisH (LW136_00830), hisH (LW136_14070).
6. D-erythro-1-(Imidazol-4-yl)glycerol 3-phosphate <=> 3-(Imidazol-4-yl)-2-oxopropyl phosphate. D-erythro-1-(Imidazol-4-yl)glycerol 3-phosphate <=> 3-(Imidazol-4-yl)-2-oxopropyl phosphate + H2O (R03457, EC 4.2.1.19). Catalysed by imidazoleglycerol-phosphate dehydratase: hisB (LW136_00825).
7. 3-(Imidazol-4-yl)-2-oxopropyl phosphate <=> L-Histidinol phosphate. L-Histidinol phosphate + 2-Oxoglutarate <=> 3-(Imidazol-4-yl)-2-oxopropyl phosphate + L-Glutamate (R03243, EC 2.6.1.9). Catalysed by histidinol-phosphate aminotransferase: hisC (LW136_13055), hisC (LW136_17045).
8. L-Histidinol phosphate <=> L-Histidinol. L-Histidinol phosphate + H2O <=> L-Histidinol + Orthophosphate (R03013, EC 3.1.3.15). Catalysed by histidinol-phosphatase: hisN (LW136_17645); histidinol-phosphatase: LW136_20205.
9. L-Histidinol <=> L-Histidinal. L-Histidinol + NAD+ <=> L-Histidinal + NADH + H+ (R03012, EC 1.1.1.23). Catalysed by histidinol dehydrogenase: hisD (LW136_17050).
10. L-Histidinal <=> L-Histidine. L-Histidinal + H2O + NAD+ <=> L-Histidine + NADH + H+ (R01163, EC 1.1.1.23). Catalysed by histidinol dehydrogenase: hisD.

[Heme biosynthesis, plants and bacteria, glutamate => heme (module M00121, complete in this genome)]
1. L-Glutamate <=> L-Glutamyl-tRNA(Glu). tRNA(Glu) + L-Glutamate + ATP <=> L-Glutamyl-tRNA(Glu) + Diphosphate + AMP (R05578, EC 6.1.1.17). Catalysed by glutamyl-tRNA synthetase: gltX (LW136_06205).
2. L-Glutamyl-tRNA(Glu) <=> (S)-4-Amino-5-oxopentanoate. L-Glutamyl-tRNA(Glu) + NADPH + H+ <=> (S)-4-Amino-5-oxopentanoate + tRNA(Glu) + NADP+ (R04109, EC 1.2.1.70). Catalysed by glutamyl-tRNA reductase: hemA (LW136_05310).
3. (S)-4-Amino-5-oxopentanoate <=> 5-Aminolevulinate. 5-Aminolevulinate <=> (S)-4-Amino-5-oxopentanoate (R02272, EC 5.4.3.8). Catalysed by glutamate-1-semialdehyde 2,1-aminomutase: hemL (LW136_02595).
4. 5-Aminolevulinate <=> Porphobilinogen. 2 5-Aminolevulinate <=> Porphobilinogen + 2 H2O (R00036, EC 4.2.1.24). Catalysed by porphobilinogen synthase: hemB (LW136_19540).
5. Porphobilinogen <=> Hydroxymethylbilane. 4 Porphobilinogen + H2O <=> Hydroxymethylbilane + 4 Ammonia (R00084, EC 2.5.1.61). Catalysed by hydroxymethylbilane synthase: hemC (LW136_19620).
6. Hydroxymethylbilane <=> Uroporphyrinogen III. Hydroxymethylbilane <=> Uroporphyrinogen III + H2O (R03165, EC 4.2.1.75). Catalysed by uroporphyrinogen-III synthase: LW136_19615.
7. Uroporphyrinogen III <=> Coproporphyrinogen III. Uroporphyrinogen III <=> Coproporphyrinogen III + 4 CO2 (R03197, EC 4.1.1.37). Catalysed by uroporphyrinogen decarboxylase: hemE (LW136_19420).
8. Coproporphyrinogen III <=> Protoporphyrinogen IX. Coproporphyrinogen III + Oxygen <=> Protoporphyrinogen IX + 2 CO2 + 2 H2O (R03220, EC 1.3.3.3). Catalysed by coproporphyrinogen III oxidase: hemF (LW136_00135). Alternatively: Coproporphyrinogen III + 2 S-Adenosyl-L-methionine <=> Protoporphyrinogen IX + 2 CO2 + 2 L-Methionine + 2 5'-Deoxyadenosine (R06895, EC 1.3.98.3). Catalysed by oxygen-independent coproporphyrinogen III oxidase: hemN (LW136_10340), LW136_10985, hemN (LW136_11915).
9. Protoporphyrinogen IX => Protoporphyrin. Protoporphyrinogen IX + 3 Acceptor <=> Protoporphyrin + 3 Reduced acceptor (R12605, EC 1.3.99.-). Catalysed by protoporphyrinogen IX oxidase: LW136_10460, hemJ (LW136_18945).
10. Protoporphyrin <=> Heme. Protoporphyrin + Fe2+ <=> Heme + 2 H+ (R00310, EC 4.98.1.1). Catalysed by protoporphyrin/coproporphyrin ferrochelatase: hemH (LW136_11040).

[Riboflavin biosynthesis, plants and bacteria, GTP => riboflavin/FMN/FAD (module M00125, complete in this genome)]
1. GTP <=> 2,5-Diamino-6-(5-phospho-D-ribosylamino)pyrimidin-4(3H)-one. GTP + 4 H2O <=> Formate + 2,5-Diamino-6-(5-phospho-D-ribosylamino)pyrimidin-4(3H)-one + 2 Orthophosphate (R00425, EC 3.5.4.25). Catalysed by GTP cyclohydrolase II: ribA (LW136_18465); 3,4-dihydroxy 2-butanone 4-phosphate synthase / GTP cyclohydrolase II: LW136_18495.
2. 2,5-Diamino-6-(5-phospho-D-ribosylamino)pyrimidin-4(3H)-one <=> 5-Amino-6-(5'-phosphoribosylamino)uracil. 2,5-Diamino-6-(5-phospho-D-ribosylamino)pyrimidin-4(3H)-one + H2O <=> 5-Amino-6-(5'-phosphoribosylamino)uracil + Ammonia (R03459, EC 3.5.4.26). Catalysed by diaminohydroxyphosphoribosylaminopyrimidine deaminase / 5-amino-6-(5-phosphoribosylamino)uracil reductase: ribD (LW136_18505).
3. 5-Amino-6-(5'-phosphoribosylamino)uracil <=> 5-Amino-6-(5'-phospho-D-ribitylamino)uracil. 5-Amino-6-(5'-phospho-D-ribitylamino)uracil + NADP+ <=> 5-Amino-6-(5'-phosphoribosylamino)uracil + NADPH + H+ (R03458, EC 1.1.1.193). Catalysed by diaminohydroxyphosphoribosylaminopyrimidine deaminase / 5-amino-6-(5-phosphoribosylamino)uracil reductase: ribD.
4. 5-Amino-6-(5'-phospho-D-ribitylamino)uracil <=> 5-Amino-6-(1-D-ribitylamino)uracil. 5-Amino-6-(5'-phospho-D-ribitylamino)uracil + H2O <=> 5-Amino-6-(1-D-ribitylamino)uracil + Orthophosphate (R07280, EC 3.1.3.104). Catalysed by FMN hydrolase / 5-amino-6-(5-phospho-D-ribitylamino)uracil phosphatase: LW136_19710.
5. New starting compound: D-Ribulose 5-phosphate <=> L-3,4-Dihydroxybutan-2-one 4-phosphate. D-Ribulose 5-phosphate <=> L-3,4-Dihydroxybutan-2-one 4-phosphate + Formate (R07281, EC 4.1.99.12). Catalysed by 3,4-dihydroxy 2-butanone 4-phosphate synthase / GTP cyclohydrolase II: LW136_18495.
6. 5-Amino-6-(1-D-ribitylamino)uracil + L-3,4-Dihydroxybutan-2-one 4-phosphate <=> 6,7-Dimethyl-8-(D-ribityl)lumazine. 5-Amino-6-(1-D-ribitylamino)uracil + L-3,4-Dihydroxybutan-2-one 4-phosphate <=> 6,7-Dimethyl-8-(D-ribityl)lumazine + 2 H2O + Orthophosphate (R04457, EC 2.5.1.78). Catalysed by 6,7-dimethyl-8-ribityllumazine synthase: ribE (LW136_18490).
7. 6,7-Dimethyl-8-(D-ribityl)lumazine <=> Riboflavin. 2 6,7-Dimethyl-8-(D-ribityl)lumazine <=> Riboflavin + 5-Amino-6-(1-D-ribitylamino)uracil (R00066, EC 2.5.1.9). Catalysed by riboflavin synthase: LW136_18500.
8. Riboflavin <=> FMN. ATP + Riboflavin <=> ADP + FMN (R00549, EC 2.7.1.26). Catalysed by riboflavin kinase / FMN adenylyltransferase: ribF (LW136_17470).
9. FMN <=> FAD. ATP + FMN <=> Diphosphate + FAD (R00161, EC 2.7.7.2). Catalysed by riboflavin kinase / FMN adenylyltransferase: ribF.

[Ubiquinone biosynthesis, prokaryotes, chorismate (+ polyprenyl-PP) => ubiquinol (module M00117, complete in this genome)]
1. Chorismate <=> 4-Hydroxybenzoate. 4-Hydroxybenzoate + Pyruvate <=> Chorismate (R01302, EC 4.1.3.40). Catalysed by chorismate lyase: LW136_20100.
2. 4-Hydroxybenzoate + all-trans-Polyprenyl diphosphate <=> 4-Hydroxy-3-polyprenylbenzoate. all-trans-Polyprenyl diphosphate + 4-Hydroxybenzoate <=> 4-Hydroxy-3-polyprenylbenzoate + Diphosphate (R05000, EC 2.5.1.39). Catalysed by 4-hydroxybenzoate polyprenyltransferase: ubiA (LW136_20105).
3. 4-Hydroxy-3-polyprenylbenzoate <=> 2-Polyprenylphenol. 2-Polyprenylphenol + CO2 <=> 4-Hydroxy-3-polyprenylbenzoate (R04985, EC 4.1.1.98). Catalysed by 4-hydroxy-3-polyprenylbenzoate decarboxylase: ubiD (LW136_19515); flavin prenyltransferase: ubiX (LW136_02925).
4. 2-Polyprenylphenol <=> 2-Polyprenyl-6-hydroxyphenol. 2-Polyprenylphenol + NADPH + H+ + Oxygen <=> 2-Polyprenyl-6-hydroxyphenol + NADP+ + H2O (R08768, EC 1.14.13.240). Catalysed by 2-polyprenylphenol 6-hydroxylase: LW136_00955.
5. 2-Polyprenyl-6-hydroxyphenol <=> 2-Polyprenyl-6-methoxyphenol. 2-Polyprenyl-6-hydroxyphenol + S-Adenosyl-L-methionine <=> 2-Polyprenyl-6-methoxyphenol + S-Adenosyl-L-homocysteine (R08769, EC 2.1.1.222). Catalysed by 2-polyprenyl-6-hydroxyphenyl methylase / 3-demethylubiquinone-9 3-methyltransferase: ubiG (LW136_12970).
6. 2-Polyprenyl-6-methoxyphenol <=> 2-Methoxy-6-all-trans-polyprenyl-1,4-benzoquinol. 2-Polyprenyl-6-methoxyphenol + Oxygen <=> 2-Methoxy-6-all-trans-polyprenyl-1,4-benzoquinol + H2O (R12658, EC 1.14.13.-). Catalysed by 2-octaprenyl-6-methoxyphenol hydroxylase: ubiH (LW136_00945).
7. 2-Methoxy-6-all-trans-polyprenyl-1,4-benzoquinol <=> 5-Methoxy-2-methyl-3-(all-trans-polyprenyl)benzene-1,4-diol. S-Adenosyl-L-methionine + 2-Methoxy-6-all-trans-polyprenyl-1,4-benzoquinol <=> S-Adenosyl-L-homocysteine + 5-Methoxy-2-methyl-3-(all-trans-polyprenyl)benzene-1,4-diol (R09737, EC 2.1.1.201). Catalysed by demethylmenaquinone methyltransferase / 2-methoxy-6-polyprenyl-1,4-benzoquinol methylase: ubiE (LW136_20550).
8. 5-Methoxy-2-methyl-3-(all-trans-polyprenyl)benzene-1,4-diol <=> 3-Demethylubiquinol. 5-Methoxy-2-methyl-3-(all-trans-polyprenyl)benzene-1,4-diol + Reduced acceptor + Oxygen <=> 3-Demethylubiquinol + Acceptor + H2O (R12067, EC 1.14.99.60). Catalysed by 3-demethoxyubiquinol 3-hydroxylase: coq7 (LW136_18965).
9. 3-Demethylubiquinol <=> Ubiquinol. S-Adenosyl-L-methionine + 3-Demethylubiquinol <=> S-Adenosyl-L-homocysteine + Ubiquinol (R12657, EC 2.1.1.64). Catalysed by 2-polyprenyl-6-hydroxyphenyl methylase / 3-demethylubiquinone-9 3-methyltransferase: ubiG.

[C5 isoprenoid biosynthesis, non-mevalonate pathway (module M00096, complete in this genome)]
1. D-Glyceraldehyde 3-phosphate + Pyruvate <=> 1-Deoxy-D-xylulose 5-phosphate. Pyruvate + D-Glyceraldehyde 3-phosphate <=> 1-Deoxy-D-xylulose 5-phosphate + CO2 (R05636, EC 2.2.1.7). Catalysed by 1-deoxy-D-xylulose-5-phosphate synthase: dxs (LW136_02815).
2. 1-Deoxy-D-xylulose 5-phosphate <=> 2-C-Methyl-D-erythritol 4-phosphate. 2-C-Methyl-D-erythritol 4-phosphate + NADP+ <=> 1-Deoxy-D-xylulose 5-phosphate + NADPH + H+ (R05688, EC 1.1.1.267). Catalysed by 1-deoxy-D-xylulose-5-phosphate reductoisomerase: ispC (LW136_08630).
3. 2-C-Methyl-D-erythritol 4-phosphate <=> 4-(Cytidine 5'-diphospho)-2-C-methyl-D-erythritol. 2-C-Methyl-D-erythritol 4-phosphate + CTP <=> 4-(Cytidine 5'-diphospho)-2-C-methyl-D-erythritol + Diphosphate (R05633, EC 2.7.7.60). Catalysed by 2-C-methyl-D-erythritol 4-phosphate cytidylyltransferase: ispD (LW136_08710).
4. 4-(Cytidine 5'-diphospho)-2-C-methyl-D-erythritol <=> 2-Phospho-4-(cytidine 5'-diphospho)-2-C-methyl-D-erythritol. 4-(Cytidine 5'-diphospho)-2-C-methyl-D-erythritol + ATP <=> 2-Phospho-4-(cytidine 5'-diphospho)-2-C-methyl-D-erythritol + ADP (R05634, EC 2.7.1.148). Catalysed by 4-diphosphocytidyl-2-C-methyl-D-erythritol kinase: ispE (LW136_05295).
5. 2-Phospho-4-(cytidine 5'-diphospho)-2-C-methyl-D-erythritol <=> 2-C-Methyl-D-erythritol 2,4-cyclodiphosphate. 2-Phospho-4-(cytidine 5'-diphospho)-2-C-methyl-D-erythritol <=> 2-C-Methyl-D-erythritol 2,4-cyclodiphosphate + CMP (R05637, EC 4.6.1.12). Catalysed by 2-C-methyl-D-erythritol 2,4-cyclodiphosphate synthase: ispF (LW136_08750).
6. 2-C-Methyl-D-erythritol 2,4-cyclodiphosphate <=> 1-Hydroxy-2-methyl-2-butenyl 4-diphosphate. 2-C-Methyl-D-erythritol 2,4-cyclodiphosphate + 2 Reduced ferredoxin <=> 1-Hydroxy-2-methyl-2-butenyl 4-diphosphate + H2O + 2 Oxidized ferredoxin (R08689, EC 1.17.7.1). Catalysed by (E)-4-hydroxy-3-methylbut-2-enyl-diphosphate synthase: ispG (LW136_06045). Alternatively: 1-Hydroxy-2-methyl-2-butenyl 4-diphosphate + H2O + Oxidized flavodoxin <=> 2-C-Methyl-D-erythritol 2,4-cyclodiphosphate + Reduced flavodoxin (R10859, EC 1.17.7.3). Catalysed by (E)-4-hydroxy-3-methylbut-2-enyl-diphosphate synthase: ispG.
7. 1-Hydroxy-2-methyl-2-butenyl 4-diphosphate <=> Isopentenyl diphosphate. 1-Hydroxy-2-methyl-2-butenyl 4-diphosphate + 2 Reduced ferredoxin + 2 H+ <=> Isopentenyl diphosphate + 2 Oxidized ferredoxin + H2O (R05884, EC 1.17.7.4). Catalysed by 4-hydroxy-3-methylbut-2-en-1-yl diphosphate reductase: ispH (LW136_17450).
8. Isopentenyl diphosphate <=> Dimethylallyl diphosphate (R01123, EC 5.3.3.2). Catalysed by isopentenyl-diphosphate Delta-isomerase: fni (LW136_02050).

[Siroheme biosynthesis, glutamyl-tRNA => siroheme (module M00846, complete in this genome)]
1. L-Glutamyl-tRNA(Glu) <=> (S)-4-Amino-5-oxopentanoate. Reaction R04109 (hemA), as in step 2 of module M00121.
2. (S)-4-Amino-5-oxopentanoate <=> 5-Aminolevulinate. Reaction R02272 (hemL), as in step 3 of module M00121.
3. 5-Aminolevulinate <=> Porphobilinogen. Reaction R00036 (hemB), as in step 4 of module M00121.
4. Porphobilinogen <=> Hydroxymethylbilane. Reaction R00084 (hemC), as in step 5 of module M00121.
5. Hydroxymethylbilane <=> Uroporphyrinogen III. Reaction R03165 (LW136_19615), as in step 6 of module M00121.
6. Uroporphyrinogen III <=> Precorrin 2. 2 S-Adenosyl-L-methionine + Uroporphyrinogen III <=> 2 S-Adenosyl-L-homocysteine + Precorrin 2 (R03194, EC 2.1.1.107). Catalysed by uroporphyrin-III C-methyltransferase / precorrin-2 dehydrogenase / sirohydrochlorin ferrochelatase: cysG (LW136_12785); uroporphyrin-III C-methyltransferase: cobA (LW136_03625), cobA (LW136_13560); uroporphyrin-III C-methyltransferase: LW136_19610.
7. Precorrin 2 <=> Sirohydrochlorin. Precorrin 2 + NAD+ <=> Sirohydrochlorin + NADH + H+ (R03947, EC 1.3.1.76). Catalysed by uroporphyrin-III C-methyltransferase / precorrin-2 dehydrogenase / sirohydrochlorin ferrochelatase: cysG.
8. Sirohydrochlorin <=> Siroheme. Siroheme + 2 H+ <=> Fe2+ + Sirohydrochlorin (R02864, EC 4.99.1.4). Catalysed by uroporphyrin-III C-methyltransferase / precorrin-2 dehydrogenase / sirohydrochlorin ferrochelatase: cysG.

[Ubiquinone biosynthesis, O2-independent, prokaryotes, chorismate (+ polyprenyl-PP) => ubiquinol (module M00989, complete in this genome)]
1. Chorismate <=> 4-Hydroxybenzoate. Reaction R01302 (LW136_20100), as in step 1 of module M00117.
2. 4-Hydroxybenzoate + all-trans-Polyprenyl diphosphate <=> 4-Hydroxy-3-polyprenylbenzoate. Reaction R05000 (ubiA), as in step 2 of module M00117.
3. 4-Hydroxy-3-polyprenylbenzoate <=> 2-Polyprenylphenol. Reaction R04985 (ubiD, ubiX), as in step 3 of module M00117.
4. 2-Polyprenylphenol <=> 2-Polyprenyl-6-hydroxyphenol. 2-Polyprenylphenol + Prephenate + Acceptor <=> 2-Polyprenyl-6-hydroxyphenol + Phenylpyruvate + CO2 + Reduced acceptor (R13439, EC 1.97.1.15). Catalysed by 2-(all-trans-polyprenyl)phenol 6-hydroxylase (prephenate) UbiU: LW136_15170; 2-(all-trans-polyprenyl)phenol 6-hydroxylase (prephenate) UbiV: LW136_15165.
5. 2-Polyprenyl-6-hydroxyphenol <=> 2-Polyprenyl-6-methoxyphenol. Reaction R08769 (ubiG), as in step 5 of module M00117.
6. 2-Polyprenyl-6-methoxyphenol <=> 2-Methoxy-6-all-trans-polyprenyl-1,4-benzoquinol. 2-Polyprenyl-6-methoxyphenol + Prephenate + Acceptor <=> 2-Methoxy-6-all-trans-polyprenyl-1,4-benzoquinol + Phenylpyruvate + CO2 + Reduced acceptor (R13440, EC 1.97.1.15). Catalysed by 2-(all-trans-polyprenyl)phenol 6-hydroxylase (prephenate) UbiU: LW136_15170; 2-(all-trans-polyprenyl)phenol 6-hydroxylase (prephenate) UbiV: LW136_15165.
7. 2-Methoxy-6-all-trans-polyprenyl-1,4-benzoquinol <=> 5-Methoxy-2-methyl-3-(all-trans-polyprenyl)benzene-1,4-diol. Reaction R09737 (ubiE), as in step 7 of module M00117.
8. 5-Methoxy-2-methyl-3-(all-trans-polyprenyl)benzene-1,4-diol <=> 3-Demethylubiquinol. 5-Methoxy-2-methyl-3-(all-trans-polyprenyl)benzene-1,4-diol + Prephenate + Acceptor <=> 3-Demethylubiquinol + Phenylpyruvate + CO2 + Reduced acceptor (R13441, EC 1.97.1.15). Catalysed by 2-(all-trans-polyprenyl)phenol 6-hydroxylase (prephenate) UbiU: LW136_15170; 2-(all-trans-polyprenyl)phenol 6-hydroxylase (prephenate) UbiV: LW136_15165.
9. 3-Demethylubiquinol <=> Ubiquinol. Reaction R12657 (ubiG), as in step 9 of module M00117.

[Shikimate pathway, phosphoenolpyruvate + erythrose-4P => chorismate (module M00022, complete in this genome)]
1. Phosphoenolpyruvate + D-Erythrose 4-phosphate <=> 2-Dehydro-3-deoxy-D-arabino-heptonate 7-phosphate. Phosphoenolpyruvate + D-Erythrose 4-phosphate + H2O <=> 2-Dehydro-3-deoxy-D-arabino-heptonate 7-phosphate + Orthophosphate (R01826, EC 2.5.1.54). Catalysed by 3-deoxy-7-phosphoheptulonate synthase: LW136_07585, LW136_11340, LW136_14180.
2. 2-Dehydro-3-deoxy-D-arabino-heptonate 7-phosphate <=> 3-Dehydroquinate. 2-Dehydro-3-deoxy-D-arabino-heptonate 7-phosphate <=> 3-Dehydroquinate + Orthophosphate (R03083, EC 4.2.3.4). Catalysed by 3-dehydroquinate synthase: aroB (LW136_19440).
3. 3-Dehydroquinate <=> 3-Dehydroshikimate. 3-Dehydroquinate <=> 3-Dehydroshikimate + H2O (R03084, EC 4.2.1.10). Catalysed by 3-dehydroquinate dehydratase II: aroQ (LW136_04885).
4. 3-Dehydroshikimate <=> Shikimate. Shikimate + NADP+ <=> 3-Dehydroshikimate + NADPH + H+ (R02413, EC 1.1.1.25). Catalysed by shikimate dehydrogenase: aroE (LW136_00140).
5. Shikimate <=> Shikimate 3-phosphate. ATP + Shikimate <=> ADP + Shikimate 3-phosphate (R02412, EC 2.7.1.71). Catalysed by shikimate kinase: aroK (LW136_19445).
6. Shikimate 3-phosphate <=> 5-O-(1-Carboxyvinyl)-3-phosphoshikimate. Phosphoenolpyruvate + Shikimate 3-phosphate <=> Orthophosphate + 5-O-(1-Carboxyvinyl)-3-phosphoshikimate (R03460, EC 2.5.1.19). Catalysed by cyclohexadieny/prephenate dehydrogenase / 3-phosphoshikimate 1-carboxyvinyltransferase: LW136_13050.
7. 5-O-(1-Carboxyvinyl)-3-phosphoshikimate <=> Chorismate. 5-O-(1-Carboxyvinyl)-3-phosphoshikimate <=> Chorismate + Orthophosphate (R01714, EC 4.2.3.5). Catalysed by chorismate synthase: aroC (LW136_13675).

[Tryptophan biosynthesis, chorismate => tryptophan (module M00023, complete in this genome)]
1. Chorismate <=> Anthranilate. Chorismate + Ammonia <=> Anthranilate + Pyruvate + H2O (R00985, EC 4.1.3.27). Catalysed by anthranilate synthase component I: trpE (LW136_19000); anthranilate synthase component II: LW136_18995. Alternatively: Chorismate + L-Glutamine <=> Anthranilate + Pyruvate + L-Glutamate (R00986, EC 4.1.3.27). Catalysed by anthranilate synthase component I: trpE; anthranilate synthase component II: LW136_18995.
2. Anthranilate <=> N-(5-Phospho-D-ribosyl)anthranilate. N-(5-Phospho-D-ribosyl)anthranilate + Diphosphate <=> Anthranilate + 5-Phospho-alpha-D-ribose 1-diphosphate (R01073, EC 2.4.2.18). Catalysed by anthranilate phosphoribosyltransferase: trpD (LW136_18990).
3. N-(5-Phospho-D-ribosyl)anthranilate <=> 1-(2-Carboxyphenylamino)-1-deoxy-D-ribulose 5-phosphate (R03509, EC 5.3.1.24). Catalysed by phosphoribosylanthranilate isomerase: LW136_10135.
4. 1-(2-Carboxyphenylamino)-1-deoxy-D-ribulose 5-phosphate <=> Indoleglycerol phosphate. 1-(2-Carboxyphenylamino)-1-deoxy-D-ribulose 5-phosphate <=> Indoleglycerol phosphate + CO2 + H2O (R03508, EC 4.1.1.48). Catalysed by indole-3-glycerol phosphate synthase: trpC (LW136_18985).
5. Indoleglycerol phosphate <=> L-Tryptophan. L-Serine + Indoleglycerol phosphate <=> L-Tryptophan + D-Glyceraldehyde 3-phosphate + H2O (R02722, EC 4.2.1.20). Catalysed by tryptophan synthase alpha chain: trpA (LW136_00315); tryptophan synthase beta chain: trpB (LW136_00320), trpB (LW136_09935).

[Threonine biosynthesis, aspartate => homoserine => threonine (module M00018, complete in this genome)]
1. L-Aspartate <=> 4-Phospho-L-aspartate. ATP + L-Aspartate <=> ADP + 4-Phospho-L-aspartate (R00480, EC 2.7.2.4). Catalysed by aspartate kinase: LW136_07790, LW136_21420.
2. 4-Phospho-L-aspartate <=> L-Aspartate 4-semialdehyde. L-Aspartate 4-semialdehyde + Orthophosphate + NADP+ <=> 4-Phospho-L-aspartate + NADPH + H+ (R02291, EC 1.2.1.11). Catalysed by aspartate-semialdehyde dehydrogenase: asd (LW136_10115).
3. L-Aspartate 4-semialdehyde <=> L-Homoserine. L-Homoserine + NAD+ <=> L-Aspartate 4-semialdehyde + NADH + H+ (R01773, EC 1.1.1.3). Catalysed by homoserine dehydrogenase: LW136_16290. Alternatively: L-Homoserine + NADP+ <=> L-Aspartate 4-semialdehyde + NADPH + H+ (R01775, EC 1.1.1.3). Catalysed by homoserine dehydrogenase: LW136_16290.
4. L-Homoserine <=> O-Phospho-L-homoserine. ATP + L-Homoserine <=> ADP + O-Phospho-L-homoserine (R01771, EC 2.7.1.39). Catalysed by phosphoserine / homoserine phosphotransferase: thrH (LW136_11360); homoserine kinase type II: LW136_21780.
5. O-Phospho-L-homoserine <=> L-Threonine. O-Phospho-L-homoserine + H2O <=> L-Threonine + Orthophosphate (R01466, EC 4.2.3.1). Catalysed by threonine synthase: thrC (LW136_16285).

[Lycopene biosynthesis, geranylgeranyl-PP => lycopene (module M00097, complete in this genome)]
1. Geranylgeranyl diphosphate <=> Prephytoene diphosphate. 2 Geranylgeranyl diphosphate <=> Diphosphate + Prephytoene diphosphate (R02065, EC 2.5.1.32). Catalysed by 15-cis-phytoene synthase: LW136_02070.
2. Prephytoene diphosphate <=> 15-cis-Phytoene. Prephytoene diphosphate <=> Diphosphate + 15-cis-Phytoene (R04218, EC 2.5.1.32). Catalysed by 15-cis-phytoene synthase: LW136_02070.
3. 15-cis-Phytoene <=> 15,9'-dicis-Phytofluene. Reaction R09653. No gene is listed for this step.
4. 15,9'-dicis-Phytofluene <=> 9,15,9'-tricis-zeta-Carotene. Reaction R09654. No gene is listed for this step.
5. 9,15,9'-tricis-zeta-Carotene <=> 9,9'-dicis-zeta-Carotene. Reaction R09655. No gene is listed for this step.
6. 9,9'-dicis-zeta-Carotene <=> 7,9,9'-tricis-Neurosporene. Reaction R09656. No gene is listed for this step.
7. 7,9,9'-tricis-Neurosporene <=> 7,9,7',9'-tetracis-Lycopene. Reaction R09658. No gene is listed for this step.
8. 7,9,7',9'-tetracis-Lycopene <=> Lycopene. Reaction R07512. No gene is listed for this step.
9. From the product of step 2: 15-cis-Phytoene <=> all-trans-Phytofluene. 15-cis-Phytoene + Acceptor <=> all-trans-Phytofluene + Reduced acceptor (R09692, EC 1.3.99.28, 1.3.99.29, 1.3.99.31). Catalysed by phytoene desaturase: LW136_02065.
10. all-trans-Phytofluene <=> all-trans-zeta-Carotene. all-trans-Phytofluene + Acceptor <=> all-trans-zeta-Carotene + Reduced acceptor (R04787, EC 1.3.99.28, 1.3.99.29, 1.3.99.31). Catalysed by phytoene desaturase: LW136_02065.
11. all-trans-zeta-Carotene <=> all-trans-Neurosporene. all-trans-zeta-Carotene + Reduced acceptor + Oxygen <=> all-trans-Neurosporene + 2 H2O + Acceptor (R04798, EC 1.3.99.26, 1.3.99.28, 1.3.99.31). Catalysed by phytoene desaturase: LW136_02065.
12. all-trans-Neurosporene <=> Lycopene. all-trans-Neurosporene + Reduced acceptor + Oxygen <=> Lycopene + Acceptor + 2 H2O (R04800, EC 1.3.99.26, 1.3.99.31). Catalysed by phytoene desaturase: LW136_02065.

[Pantothenate biosynthesis, valine/L-aspartate => pantothenate (module M00119, complete in this genome)]
1. L-Valine <=> 3-Methyl-2-oxobutanoic acid. Reaction R01214 (ilvE), as in step 5 of module M00019.
2. 3-Methyl-2-oxobutanoic acid <=> 2-Dehydropantoate. 5,10-Methylenetetrahydrofolate + 3-Methyl-2-oxobutanoic acid + H2O <=> Tetrahydrofolate + 2-Dehydropantoate (R01226, EC 2.1.2.11). Catalysed by 3-methyl-2-oxobutanoate hydroxymethyltransferase: panB (LW136_04770).
3. 2-Dehydropantoate <=> (R)-Pantoate. (R)-Pantoate + NADP+ <=> 2-Dehydropantoate + NADPH + H+ (R02472, EC 1.1.1.169). Catalysed by 2-dehydropantoate 2-reductase: LW136_05450, LW136_11345.
4. New starting compound: L-Aspartate <=> beta-Alanine. L-Aspartate <=> beta-Alanine + CO2 (R00489, EC 4.1.1.11). Catalysed by aspartate 1-decarboxylase: LW136_04760.
5. (R)-Pantoate + beta-Alanine <=> Pantothenate. ATP + (R)-Pantoate + beta-Alanine <=> AMP + Diphosphate + Pantothenate (R02473, EC 6.3.2.1). Catalysed by pantoate--beta-alanine ligase: panC (LW136_04765).

[Deferoxamine biosynthesis, lysine => deferoxamine E/B (module M01053, complete in this genome)]
1. L-Lysine <=> Cadaverine. L-Lysine <=> Cadaverine + CO2 (R00462, EC 4.1.1.18). Catalysed by lysine decarboxylase: LW136_02855.
2. Cadaverine => N-Hydroxycadaverine. Cadaverine + FADH2 + Oxygen <=> N-Hydroxycadaverine + FAD + H2O (R13598, EC 1.14.13.-). Catalysed by putrescine/cadaverine/1,3-diaminopropane N-hydroxylase: LW136_02850.
3. N-Hydroxycadaverine => N1-Hydroxy-N1-succinylcadaverine. N-Hydroxycadaverine + Succinyl-CoA <=> N1-Hydroxy-N1-succinylcadaverine + CoA (R13599, EC 2.3.1.-). Catalysed by hydroxycadaverine acyltransferase: LW136_02840.
4. N1-Hydroxy-N1-succinylcadaverine => Desferrioxamine G1. 3 N1-Hydroxy-N1-succinylcadaverine + ATP <=> Desferrioxamine G1 + Diphosphate + AMP + H2O (R13601, EC 6.3.2.-). Catalysed by desferrioxamine E synthetase: LW136_02835.
5. Desferrioxamine G1 => Desferrioxamine E. Desferrioxamine G1 + ATP <=> Desferrioxamine E + Diphosphate + AMP (R13602, EC 2.3.1.-). Catalysed by desferrioxamine E synthetase: LW136_02835.
6. From the product of step 2: N-Hydroxycadaverine => N-Hydroxy-N-acetylcadaverine. N-Hydroxycadaverine + Acetyl-CoA <=> N-Hydroxy-N-acetylcadaverine + CoA (R13600). Catalysed by hydroxycadaverine acyltransferase: LW136_02840.
7. N-Hydroxy-N-acetylcadaverine + N1-Hydroxy-N1-succinylcadaverine => Deferoxamine. Reaction R13603. No gene is listed for this step.

[Leucine biosynthesis, 2-oxoisovalerate => 2-oxoisocaproate (module M00432, complete in this genome)]
1. 3-Methyl-2-oxobutanoic acid + Acetyl-CoA <=> alpha-Isopropylmalate. alpha-Isopropylmalate + CoA <=> Acetyl-CoA + 3-Methyl-2-oxobutanoic acid + H2O (R01213, EC 2.3.3.13). Catalysed by 2-isopropylmalate synthase: LW136_05055, leuA (LW136_06110).
2. alpha-Isopropylmalate <=> (2R,3S)-3-Isopropylmalate. alpha-Isopropylmalate <=> 2-Isopropylmaleate + H2O (R03968, EC 4.2.1.33). Catalysed by 3-isopropylmalate/(R)-2-methylmalate dehydratase large subunit: leuC (LW136_10100); 3-isopropylmalate/(R)-2-methylmalate dehydratase small subunit: leuD (LW136_10105). Then: (2R,3S)-3-Isopropylmalate <=> 2-Isopropylmaleate + H2O (R04001, EC 4.2.1.33). Catalysed by 3-isopropylmalate/(R)-2-methylmalate dehydratase large subunit: leuC; 3-isopropylmalate/(R)-2-methylmalate dehydratase small subunit: leuD.
